# Cardiolipin Biosynthesis CL(14:1(9Z)/16:1(9Z)/20:1(11Z)/22:1(9Z)) (SMP0010403, PW011261)

Organism: Saccharomyces cerevisiae
Category: Metabolic

## Description
The biosynthesis of cardiolipin (CL) begins in the endoplasmic reticulum. Glycerone phosphate interacts with an NADPH resulting in the release of NADP and glycerol 3-phosphate. Glycerol 3-phosphate reacts with glycerol-3-phosphate O-acyltransferase resulting in the release of 1-acyl-sn-glycerol 3-phosphate (lysophosphatidic acid or LysoPA). The resulting compound reacts with an acyl-CoA via lysophosphatidate acyltransferase, resulting in the release of a phosphatidic acid (PA or 1,2-diacyl-sn-glycerol 3-phosphate). Phosphatidic acid is transported to the mitochondrial outer membrane. Once in, it gets transported into the mitochondrial inner membrane. The phosphatidic acid reacts with cytidine triphosphate through a phosphatidate cytidyltransferase resulting in the release of a CDP-diacylglycerol (CDP-DG). The resulting compound reacts with a glycerol 3-phosphate through a CDP-diacylglycerol-glycerol-3-phosphate 3-phosphatidyltransferase resulting in the release of cytidine monophosphate and phosphatidylglycerophosphate (PGP). PGP reacts with phosphatidylglycerophosphatase GEP4 resulting in the release of phosphatidylglycerol (PG). PG reacts with a CDP-DG through a cardiolipin synthase resulting in the release of CL and cytidine monophosphate. Cardiolipin remodelling begins with the removal of an acyl chain to form 1-monolysocardiolipin (1-MLCL) via the lipase Cld1p. This is followed by the enzyme Taz1p transferring an acyl chain from a phospholipid (e.g. phosphatidylcholine) to reform cardiolipin.

## Reactions
1. Hydrogen Ion + Glycerone phosphate + NADPH => NADP + Glycerol 3-phosphate
2. (2E)-Hexadecenoyl-CoA + Glycerol 3-phosphate => Coenzyme A + 1-palmitoylglycerol 3-phosphate; catalysed by Glycerol-3-phosphate O-acyltransferase (GPT2, SCT1)
3. Palmityl-CoA + 1-palmitoylglycerol 3-phosphate => Coenzyme A + PA(14:1(9Z)/16:1(9Z)); catalysed by oleoyl-CoA: lysophosphatidate acyltransferase (LOA1, ALE1, TGL4, SLC1, TGL5)
4. Transport: PA(14:1(9Z)/16:1(9Z)) [Mitochondrial Outer Membrane] => PA(14:1(9Z)/16:1(9Z)) [Inner Membrane]; transporter: Ups1/Mdm35p heterodimer (UPS1, MDM35)
5. Transport: PA(14:1(9Z)/16:1(9Z)) [Endoplasmic Reticulum] => PA(14:1(9Z)/16:1(9Z)) [Mitochondrial Outer Membrane]; transporter: ERMES COMPLEX (MMM1, MDM12, MDM10, MDM34)
6. PA(14:1(9Z)/16:1(9Z)) + Cytidine triphosphate + Hydrogen Ion => CDP-DG(14:1(9Z)/16:1(9Z)) + Pyrophosphate; catalysed by Phosphatidate cytidylyltransferase (CDS1, TAM41); EC 2.7.7.41
7. CDP-DG(14:1(9Z)/16:1(9Z)) + Glycerol 3-phosphate => PGP(14:1(9Z)/16:1(9Z)) + Cytidine monophosphate + Hydrogen Ion; catalysed by CDP-diacylglycerol--glycerol-3-phosphate 3-phosphatidyltransferase (PGS1); EC 2.7.8.5
8. PGP(14:1(9Z)/16:1(9Z)) + Water => PG(14:1(9Z)/16:1(9Z)) + Phosphate; catalysed by Phosphatidylglycerophosphatase GEP4, mitochondrial (GEP4); EC 3.1.3.27
9. PG(14:1(9Z)/16:1(9Z)) + CDP-DG(20:1(11Z)/22:1(9Z)) => Cytidine monophosphate + Hydrogen Ion + CL(14:1(9Z)/16:1(9Z)/20:1(11Z)/22:1(9Z)); catalysed by Cardiolipin synthase (CMP-forming) (CRD1); EC 2.7.8.41
10. CL(14:1(9Z)/16:1(9Z)/20:1(11Z)/22:1(9Z)) => CL(14:1(9Z)/16:1(9Z)/20:1(11Z)/22:1(9Z)) (the change is not specified)
11. CL(14:1(9Z)/16:1(9Z)/20:1(11Z)/22:1(9Z)) => 1-MLCL(0:0/16:0/16:0/16:0); catalysed by lipase Cldp1 (CENPK1137D_3078)
12. 1-MLCL(0:0/16:0/16:0/16:0) => 2-MLCL(16:0/16:0/16:0/0:0)
13. 2-MLCL(16:0/16:0/16:0/0:0) => 2-MLCL(16:0/16:0/16:0/0:0) (the change is not specified)
14. 2-MLCL(16:0/16:0/16:0/0:0) => CL(14:1(9Z)/16:1(9Z)/20:1(11Z)/22:1(9Z)); catalysed by transacylase Taz1p (CENPK1137D_1833)

## Proteins
Glycerol-3-phosphate O-acyltransferase 2 (GPT2, P36148); Glycerol-3-phosphate O-acyltransferase 1 (SCT1, P32784); acyl-CoA:lyso-phospholipid acyltransferase (ALE1, Q08548); Probable 1-acyl-sn-glycerol-3-phosphate acyltransferase (SLC1, P33333); Lipase 4 (TGL4, P36165); Lysophosphatidic acid:oleoyl-CoA acyltransferase 1 (LOA1, Q06508); Lipase 5 (TGL5, Q12043); CDP-diacylglycerol--glycerol-3-phosphate 3-phosphatidyltransferase (PGS1, P25578); Phosphatidate cytidylyltransferase, mitochondrial (TAM41, P53230); Phosphatidylglycerophosphatase GEP4, mitochondrial (GEP4, P38812); Protein UPS1, mitochondrial (UPS1, Q05776); Mitochondrial distribution and morphology protein 34 (MDM34, P53083); Phosphatidate cytidylyltransferase (CDS1, P38221); Mitochondrial distribution and morphology protein 35 (MDM35, O60200); Maintenance of mitochondrial morphology protein 1 (MMM1, P41800); Mitochondrial distribution and morphology protein 10 (MDM10, P18409); Mitochondrial distribution and morphology protein 12 (MDM12, Q92328); Cardiolipin synthase (CMP-forming) (CRD1, Q07560); lipase Cldp1 (CENPK1137D_3078, N1P9W4); transacylase Taz1p (CENPK1137D_1833, N1NWI7)

## Metabolites
(2E)-Hexadecenoyl-CoA; 1-MLCL(0:0/16:0/16:0/16:0); 1-palmitoylglycerol 3-phosphate; 2-MLCL(16:0/16:0/16:0/0:0); CDP-DG(14:1(9Z)/16:1(9Z)); CDP-DG(20:1(11Z)/22:1(9Z)); CL(14:1(9Z)/16:1(9Z)/20:1(11Z)/22:1(9Z)); Coenzyme A; Cytidine monophosphate; Cytidine triphosphate; Glycerol 3-phosphate; Glycerone phosphate; Hydrogen Ion; NADP; NADPH; PA(14:1(9Z)/16:1(9Z)); PG(14:1(9Z)/16:1(9Z)); PGP(14:1(9Z)/16:1(9Z)); Palmityl-CoA; Phosphate; Pyrophosphate; Water